A KEGG organism pathway
Organism: Metarhizium robertsii (Eukaryotes > Fungi > Ascomycetes > Sordariomycetes) (part 2 of 2)
The steps and any description are KEGG's general ones. This genome's genes are matched to them by orthology.

Further reactions
  L-Glutamate <=> L-Glutamyl-tRNA(Glu). tRNA(Glu) + L-Glutamate + ATP <=> L-Glutamyl-tRNA(Glu) + Diphosphate + AMP (R05578, EC 6.1.1.17). Catalysed by glutamyl-tRNA synthetase: MAA_02496, MAA_06184, MAA_10320.
  (S)-4-Amino-5-oxopentanoate <=> 5-Aminolevulinate. 5-Aminolevulinate <=> (S)-4-Amino-5-oxopentanoate (R02272, EC 5.4.3.8). Catalysed by glutamate-1-semialdehyde 2,1-aminomutase: MAA_03888.
  5-Aminolevulinate <=> Porphobilinogen. 2 5-Aminolevulinate <=> Porphobilinogen + 2 H2O (R00036, EC 4.2.1.24). Catalysed by porphobilinogen synthase: MAA_02933.
  Porphobilinogen <=> Hydroxymethylbilane. 4 Porphobilinogen + H2O <=> Hydroxymethylbilane + 4 Ammonia (R00084, EC 2.5.1.61). Catalysed by hydroxymethylbilane synthase: MAA_01321.
  Hydroxymethylbilane <=> Uroporphyrinogen III. Hydroxymethylbilane <=> Uroporphyrinogen III + H2O (R03165, EC 4.2.1.75). Catalysed by uroporphyrinogen-III synthase: MAA_04501.
  Precorrin 2 <=> Sirohydrochlorin. Precorrin 2 + NAD+ <=> Sirohydrochlorin + NADH + H+ (R03947, EC 1.3.1.76). Catalysed by precorrin-2 dehydrogenase / sirohydrochlorin ferrochelatase: MAA_02805.
  Isocitrate <=> Glyoxylate. Isocitrate <=> Succinate + Glyoxylate (R00479, EC 4.1.3.1). Catalysed by isocitrate/methylisocitrate lyase: MAA_01023, MAA_04402.
  Isocitrate <=> 2-Oxoglutarate. Isocitrate + NAD+ <=> 2-Oxoglutarate + CO2 + NADH + H+ (R00709, EC 1.1.1.41). Catalysed by isocitrate dehydrogenase (NAD+): MAA_01213, MAA_07472.
  3-Phospho-D-glycerate <=> 3-Phosphonooxypyruvate. 3-Phospho-D-glycerate + NAD+ <=> 3-Phosphonooxypyruvate + NADH + H+ (R01513, EC 1.1.1.95). Catalysed by D-3-phosphoglycerate dehydrogenase / 2-oxoglutarate reductase: MAA_02129, MAA_06843.
  D-Fructose 6-phosphate <=> D-Erythrose 4-phosphate. D-Fructose 6-phosphate + Orthophosphate <=> Acetyl phosphate + D-Erythrose 4-phosphate + H2O (R00761, EC 4.1.2.22). Catalysed by xylulose-5-phosphate/fructose-6-phosphate phosphoketolase: MAA_04563.
  D-Ribose 5-phosphate <=> 5-Phospho-alpha-D-ribose 1-diphosphate. ATP + D-Ribose 5-phosphate <=> AMP + 5-Phospho-alpha-D-ribose 1-diphosphate (R01049, EC 2.7.6.1). Catalysed by ribose-phosphate pyrophosphokinase: MAA_02615, MAA_02716.
  L-Pipecolate <=> (S)-2,3,4,5-Tetrahydropyridine-2-carboxylate. L-Pipecolate + Oxygen <=> (S)-2,3,4,5-Tetrahydropyridine-2-carboxylate + Hydrogen peroxide (R02204, EC 1.5.3.7). Catalysed by sarcosine oxidase / L-pipecolate oxidase: MAA_02227, MAA_02260, MAA_07783, MAA_07806, MAA_09919, MAA_10229, MAA_11614.
  Hydrogen sulfide + O-Acetyl-L-serine <=> Acetate + L-Cysteine. O-Acetyl-L-serine + Hydrogen sulfide <=> L-Cysteine + Acetate (R00897, EC 2.5.1.47). Catalysed by cysteine synthase: MAA_00671; O-acetylhomoserine/O-acetylserine sulfhydrylase: MAA_01833.
  L-Serine <=> 5,10-Methylenetetrahydromethanopterin. L-Serine + 5,6,7,8-Tetrahydromethanopterin <=> 5,10-Methylenetetrahydromethanopterin + Glycine + H2O (R09099, EC 2.1.2.1). Catalysed by glycine hydroxymethyltransferase: MAA_04595, MAA_08242.
  2-Phospho-D-glycerate <=> 3-Phospho-D-glycerate (R01518, EC 5.4.2.12). Catalysed by 2,3-bisphosphoglycerate-independent phosphoglycerate mutase: MAA_04672.
  alpha-D-Glucose 6-phosphate <=> beta-D-Fructose 6-phosphate (R02740, EC 5.3.1.9). Catalysed by glucose-6-phosphate isomerase: MAA_08217.
  Phenylacetic acid <=> 2-Hydroxyphenylacetate. Phenylacetic acid + [Reduced NADPH---hemoprotein reductase] + Oxygen <=> 2-Hydroxyphenylacetate + [Oxidized NADPH---hemoprotein reductase] + H2O (R05487, EC 1.14.14.54). Catalysed by phenylacetate 2-hydroxylase: MAA_10366.
  Homogentisate <=> 4-Maleylacetoacetate. Homogentisate + Oxygen <=> 4-Maleylacetoacetate (R02519, EC 1.13.11.5). Catalysed by homogentisate 1,2-dioxygenase: MAA_00833, MAA_02383, MAA_06959.
  4-Maleylacetoacetate <=> 4-Fumarylacetoacetate (R03181, EC 5.2.1.2). Catalysed by maleylacetoacetate isomerase: MAA_05514.
  2,5-Dihydroxybenzoate <=> Maleylpyruvate. 2,5-Dihydroxybenzoate + Oxygen <=> Maleylpyruvate (R02656, EC 1.13.11.4). Catalysed by gentisate 1,2-dioxygenase: MAA_06149.
  3-Fumarylpyruvate <=> Fumarate + Pyruvate. 3-Fumarylpyruvate + H2O <=> Fumarate + Pyruvate (R01085, EC 3.7.1.5). Catalysed by acylpyruvate hydrolase: MAA_04355.
  Benzoate <=> 4-Hydroxybenzoate. Benzoate + [Reduced NADPH---hemoprotein reductase] + Oxygen <=> 4-Hydroxybenzoate + [Oxidized NADPH---hemoprotein reductase] + H2O (R01295, EC 1.14.14.92). Catalysed by benzoate 4-monooxygenase: MAA_04436, MAA_05461.
  4-Hydroxybenzoate <=> Phenol. 4-Hydroxybenzoate <=> Phenol + CO2 (R01238, EC 4.1.1.61). Catalysed by flavin prenyltransferase: MAA_01632, MAA_06753.
  Formate <=> CO2. Formate + NAD+ <=> H+ + CO2 + NADH (R00519, EC 1.17.1.9). Catalysed by formate dehydrogenase: MAA_08397.
  Formaldehyde <=> S-(Hydroxymethyl)glutathione. Glutathione + Formaldehyde <=> S-(Hydroxymethyl)glutathione (R06982, EC 4.4.1.22). Catalysed by S-(hydroxymethyl)glutathione synthase: MAA_09901.
  S-(Hydroxymethyl)glutathione <=> S-Formylglutathione. S-(Hydroxymethyl)glutathione + NAD+ <=> S-Formylglutathione + NADH + H+ (R06983, EC 1.1.1.284). Catalysed by S-(hydroxymethyl)glutathione dehydrogenase / alcohol dehydrogenase: MAA_02901.
  S-Formylglutathione <=> Formate. S-Formylglutathione + H2O <=> Formate + Glutathione (R00527, EC 3.1.2.12). Catalysed by S-formylglutathione hydrolase: MAA_07077.
  5-Methyltetrahydrofolate <=> 5,10-Methylenetetrahydrofolate. 5-Methyltetrahydrofolate + NADP+ <=> 5,10-Methylenetetrahydrofolate + NADPH + H+ (R01224, EC 1.5.1.53). Catalysed by methylenetetrahydrofolate reductase (NADPH): MAA_01221, MAA_07320.
  D-Gluconic acid <=> 6-Phospho-D-gluconate. ATP + D-Gluconic acid <=> ADP + 6-Phospho-D-gluconate (R01737, EC 2.7.1.12). Catalysed by gluconokinase: MAA_04068, MAA_09248.
  2-Dehydro-3-deoxy-D-gluconate <=> (4S)-4,6-Dihydroxy-2,5-dioxohexanoate. 2-Dehydro-3-deoxy-D-gluconate + NAD+ <=> (4S)-4,6-Dihydroxy-2,5-dioxohexanoate + NADH + H+ (R01542, EC 1.1.1.127). Catalysed by 2-dehydro-3-deoxy-D-gluconate 5-dehydrogenase: MAA_08729, MAA_09403.
  Xanthine <=> Urate. Xanthine + NAD+ + H2O <=> Urate + NADH + H+ (R02103, EC 1.17.1.4). Catalysed by xanthine dehydrogenase/oxidase: MAA_01730.
  Urate <=> 5-Hydroxyisourate. Urate + Oxygen + H2O <=> 5-Hydroxyisourate + Hydrogen peroxide (R02106, EC 1.7.3.3). Catalysed by urate oxidase: MAA_02492.
  5-Hydroxyisourate <=> 5-Hydroxy-2-oxo-4-ureido-2,5-dihydro-1H-imidazole-5-carboxylate. 5-Hydroxyisourate + H2O <=> 5-Hydroxy-2-oxo-4-ureido-2,5-dihydro-1H-imidazole-5-carboxylate (R06601, EC 3.5.2.17). Catalysed by 5-hydroxyisourate hydrolase: MAA_05648, MAA_07130.
  (S)-Allantoin <=> Allantoate. (S)-Allantoin + H2O <=> Allantoate (R02425, EC 3.5.2.5). Catalysed by allantoinase: MAA_03329.
  Urea <=> Cyanamide. Urea <=> Cyanamide + H2O (R00778, EC 4.2.1.69). Catalysed by cyanamide hydratase: MAA_00337, MAA_09355.
  Urea <=> HCO3- + Ammonia. Urea + 2 H2O <=> HCO3- + 2 Ammonia (R13420, EC 3.5.1.5). Catalysed by urease: MAA_07458.
  Ammonia <=> L-Glutamine. ATP + L-Glutamate + Ammonia <=> ADP + Orthophosphate + L-Glutamine (R00253, EC 6.3.1.2). Catalysed by glutamine synthetase: MAA_01025, MAA_05625.
  (S)-Ureidoglycine <=> (S)-Ureidoglycolate. (S)-Ureidoglycine + H2O <=> (S)-Ureidoglycolate + Ammonia (R05554, EC 3.5.3.26). Catalysed by (S)-ureidoglycine aminohydrolase: MAA_02873.
  1,3,7-Trimethyluric acid <=> 3,6,8-Trimethylallantoin. 1,3,7-Trimethyluric acid + Oxygen + 2 H2O <=> 3,6,8-Trimethylallantoin + CO2 + Hydrogen peroxide (R07981, EC 1.7.3.3). Catalysed by urate oxidase: MAA_02492.
  Acrylic acid <=> Acrylamide. Acrylic acid + Ammonia <=> Acrylamide + H2O (R05551, EC 3.5.1.4). Catalysed by amidase: MAA_01885, MAA_02887, MAA_04390, MAA_04627, MAA_07201, MAA_07489, MAA_08635, MAA_09596, MAA_09710, MAA_10303, MAA_10718, MAA_11532.
  Sulfate <=> Adenylyl sulfate. ADP + Sulfate <=> Orthophosphate + Adenylyl sulfate (R00530, EC 2.7.7.5). Catalysed by sulfate adenylyltransferase (ADP) / ATP adenylyltransferase: MAA_06104.
  3'-Phosphoadenylyl sulfate <=> Adenylyl sulfate. 3'-Phosphoadenylyl sulfate + H2O <=> Adenylyl sulfate + Orthophosphate (R00508, EC 3.1.3.7). Catalysed by 3'(2'), 5'-bisphosphate nucleotidase: MAA_02061, MAA_09380.
  Sulfite <=> Sulfate. Sulfite + Oxygen + H2O <=> Sulfate + Hydrogen peroxide (R00533, EC 1.8.3.1). Catalysed by sulfite oxidase: MAA_06861, MAA_10435.
  O-Succinyl-L-homoserine + Hydrogen sulfide <=> L-Homocysteine + Succinate (R01288, EC 2.5.1.48). Catalysed by cystathionine gamma-synthase: MAA_01033, MAA_04478, MAA_04959, MAA_05624.
  Hydrogen sulfide <=> S-Sulfanylglutathione. Hydrogen sulfide + Glutathione + Quinone <=> S-Sulfanylglutathione + Hydroquinone (R11929, EC 1.8.5.8). Catalysed by eukaryotic sulfide quinone oxidoreductase: MAA_07763, MAA_09663.
  Methanol <=> Formaldehyde. Methanol + Oxygen <=> Formaldehyde + Hydrogen peroxide (R00608, EC 1.1.3.13). Catalysed by alcohol oxidase: MAA_09229.
  Nitric oxide <=> Nitrous oxide. 2 Nitric oxide + NADH + H+ <=> Nitrous oxide + NAD+ + H2O (R02492, EC 1.7.1.14). Catalysed by fungal nitric oxide reductase: MAA_08207, MAA_08689.
  Nitric oxide <=> Nitrous oxide. 2 Nitric oxide + NADPH + H+ <=> Nitrous oxide + NADP+ + H2O (R09446, EC 1.7.1.14). Catalysed by fungal nitric oxide reductase: MAA_08207, MAA_08689.
  Nitric oxide <=> Nitrous oxide. Nitric oxide + Azide <=> Nitrous oxide + Nitrogen (R09808, EC 1.7.1.14). Catalysed by fungal nitric oxide reductase: MAA_08207, MAA_08689.
  Nitric oxide <=> Nitrous oxide. Nitric oxide + Ammonia <=> Nitrous oxide + H2O (R09809, EC 1.7.1.14). Catalysed by fungal nitric oxide reductase: MAA_08207, MAA_08689.
  Thiosulfate <=> Sulfite. Thiosulfate + Cyanide ion <=> Sulfite + Thiocyanate (R01931, EC 2.8.1.1). Catalysed by thiosulfate/3-mercaptopyruvate sulfurtransferase: MAA_00519.
  D-Glucose 1-phosphate <=> UDP-glucose. UTP + D-Glucose 1-phosphate <=> Diphosphate + UDP-glucose (R00289, EC 2.7.7.9). Catalysed by UTP--glucose-1-phosphate uridylyltransferase: MAA_04189.
  UDP-glucose <=> UDP-glucuronate. UDP-glucose + H2O + 2 NAD+ <=> UDP-glucuronate + 2 NADH + 2 H+ (R00286, EC 1.1.1.22). Catalysed by UDPglucose 6-dehydrogenase: MAA_02815.
  O-Phospho-L-serine <=> L-Serine. O-Phospho-L-serine + H2O <=> L-Serine + Orthophosphate (R00582, EC 3.1.3.3). Catalysed by phosphoserine phosphatase: MAA_09060.
  (R)-Lactate <=> Pyruvate. (R)-Lactate + NAD+ <=> Pyruvate + NADH + H+ (R00704, EC 1.1.1.28). Catalysed by D-lactate dehydrogenase: MAA_07000.
  Ethanol <=> Acetaldehyde. Ethanol + NADP+ <=> Acetaldehyde + NADPH + H+ (R00746, EC 1.1.1.2). Catalysed by alcohol dehydrogenase (NADP+): MAA_09396, MAA_09669.
  Ethanol <=> Acetaldehyde. Ethanol + NAD+ <=> Acetaldehyde + NADH + H+ (R00754, EC 1.1.1.1). Catalysed by S-(hydroxymethyl)glutathione dehydrogenase / alcohol dehydrogenase: MAA_02901; alcohol dehydrogenase, propanol-preferring: MAA_01370, MAA_02629, MAA_10444.
  D-Fructose <=> D-Fructose 1-phosphate. ATP + D-Fructose <=> ADP + D-Fructose 1-phosphate (R00866, EC 2.7.1.3). Catalysed by ketohexokinase: MAA_11256.
  D-Fructose 1-phosphate <=> Glycerone phosphate. D-Fructose 1-phosphate <=> Glycerone phosphate + D-Glyceraldehyde (R02568, EC 4.1.2.13). Catalysed by fructose-bisphosphate aldolase, class II: MAA_00279.
  alpha-D-Glucose <=> beta-D-Glucose (R01602, EC 5.1.3.3). Catalysed by aldose 1-epimerase: MAA_01345, MAA_01859, MAA_04667.
  D-Glucono-1,5-lactone <=> D-Gluconic acid. D-Glucono-1,5-lactone + H2O <=> D-Gluconic acid (R01519, EC 3.1.1.17). Catalysed by gluconolactonase: MAA_04963, MAA_07730.
  beta-D-Glucose <=> beta-D-Glucose 6-phosphate. ATP + beta-D-Glucose <=> ADP + beta-D-Glucose 6-phosphate (R01600, EC 2.7.1.1). Catalysed by hexokinase: MAA_00809, MAA_02211, MAA_04209.
  alpha-D-Glucose <=> alpha-D-Glucose 6-phosphate. ATP + alpha-D-Glucose <=> ADP + alpha-D-Glucose 6-phosphate (R01786, EC 2.7.1.1). Catalysed by hexokinase: MAA_00809, MAA_02211, MAA_04209.
  D-Glucose 1-phosphate <=> alpha-D-Glucose 6-phosphate (R00959, EC 5.4.2.2). Catalysed by phosphoglucomutase: MAA_04308.
  myo-Inositol <=> 2,4,6/3,5-Pentahydroxycyclohexanone. myo-Inositol + NAD+ <=> 2,4,6/3,5-Pentahydroxycyclohexanone + NADH + H+ (R01183, EC 1.1.1.18). Catalysed by myo-inositol 2-dehydrogenase / D-chiro-inositol 1-dehydrogenase: MAA_02404.
  Pyridoxine <=> Pyridoxal. Pyridoxine + NADP+ <=> Pyridoxal + NADPH + H+ (R01708, EC 1.1.1.65). Catalysed by pyridoxine 4-dehydrogenase: MAA_03006, MAA_04273.
  Pyridoxamine <=> Pyridoxal. Pyridoxamine + H2O + Oxygen <=> Pyridoxal + Ammonia + Hydrogen peroxide (R01710, EC 1.4.3.5). Catalysed by pyridoxamine 5'-phosphate oxidase: MAA_01151.
  Pyridoxine <=> Pyridoxal. Pyridoxine + Oxygen <=> Pyridoxal + Hydrogen peroxide (R01711, EC 1.4.3.5). Catalysed by pyridoxamine 5'-phosphate oxidase: MAA_01151.
  L-Homoserine <=> O-Phospho-L-homoserine. ATP + L-Homoserine <=> ADP + O-Phospho-L-homoserine (R01771, EC 2.7.1.39). Catalysed by homoserine kinase: MAA_03125.
  O-Phospho-L-homoserine <=> L-Threonine. O-Phospho-L-homoserine + H2O <=> L-Threonine + Orthophosphate (R01466, EC 4.2.3.1). Catalysed by threonine synthase: MAA_02603.
  L-Threonine <=> Glycine. L-Threonine <=> Glycine + Acetaldehyde (R00751, EC 4.1.2.48). Catalysed by threonine aldolase: MAA_02807, MAA_03355, MAA_11412.
  L-Homoserine <=> L-Aspartate 4-semialdehyde. L-Homoserine + NAD+ <=> L-Aspartate 4-semialdehyde + NADH + H+ (R01773, EC 1.1.1.3). Catalysed by homoserine dehydrogenase: MAA_02046.
  L-Homoserine <=> L-Aspartate 4-semialdehyde. L-Homoserine + NADP+ <=> L-Aspartate 4-semialdehyde + NADPH + H+ (R01775, EC 1.1.1.3). Catalysed by homoserine dehydrogenase: MAA_02046.
  L-Homoserine <=> O-Succinyl-L-homoserine. Succinyl-CoA + L-Homoserine <=> CoA + O-Succinyl-L-homoserine (R01777, EC 2.3.1.46). Catalysed by homoserine O-acetyltransferase/O-succinyltransferase: MAA_04828.
  Digalacturonate <=> D-Galacturonate. Digalacturonate + H2O <=> 2 D-Galacturonate (R07413, EC 3.2.1.67). Catalysed by galacturan 1,4-alpha-galacturonidase: MAA_04744.
  (S)-Lactate <=> Pyruvate. (S)-Lactate + NAD+ <=> Pyruvate + NADH + H+ (R00703, EC 1.1.1.27). Catalysed by L-lactate dehydrogenase: MAA_09321.
  L-Rhamnofuranose <=> L-Rhamnono-1,4-lactone. L-Rhamnofuranose + NAD+ <=> L-Rhamnono-1,4-lactone + NADH + H+ (R03942, EC 1.1.1.173). Catalysed by L-rhamnose 1-dehydrogenase: MAA_08254.
  L-Rhamnono-1,4-lactone <=> L-Rhamnonate. L-Rhamnono-1,4-lactone + H2O <=> L-Rhamnonate (R03772, EC 3.1.1.65). Catalysed by L-rhamnono-1,4-lactonase: MAA_02985.
  L-Rhamnonate <=> 2-Dehydro-3-deoxy-L-rhamnonate. L-Rhamnonate <=> 2-Dehydro-3-deoxy-L-rhamnonate + H2O (R03774, EC 4.2.1.90). Catalysed by L-rhamnonate dehydratase: MAA_08255.
  2-Dehydro-3-deoxy-L-rhamnonate <=> (S)-Lactaldehyde. 2-Dehydro-3-deoxy-L-rhamnonate <=> (S)-Lactaldehyde + Pyruvate (R02261, EC 4.1.2.53). Catalysed by 2-keto-3-deoxy-L-rhamnonate aldolase: MAA_03126.
  3-Hydroxyphenylacetate <=> Homogentisate. 3-Hydroxyphenylacetate + Oxygen + NADPH + H+ <=> Homogentisate + NADP+ + H2O (R02517, EC 1.14.13.63). Catalysed by 3-hydroxyphenylacetate 6-hydroxylase: MAA_00010, MAA_04437, MAA_06936.
  Cyclohexanone <=> epsilon-Caprolactone. Cyclohexanone + Oxygen + NADPH + H+ <=> epsilon-Caprolactone + NADP+ + H2O (R02231, EC 1.14.13.22). Catalysed by cyclohexanone monooxygenase: MAA_06594.
  epsilon-Caprolactone <=> 6-Hydroxyhexanoic acid. epsilon-Caprolactone + H2O <=> 6-Hydroxyhexanoic acid (R03751, EC 3.1.1.17). Catalysed by gluconolactonase: MAA_04963, MAA_07730.
  6-Hydroxyhexanoic acid <=> Adipate semialdehyde. 6-Hydroxyhexanoic acid + NADP+ <=> Adipate semialdehyde + NADPH + H+ (R05231, EC 1.1.1.2). Catalysed by alcohol dehydrogenase (NADP+): MAA_09396, MAA_09669.
  4-Nitrophenyl phosphate <=> 4-Nitrophenol. 4-Nitrophenyl phosphate + H2O <=> 4-Nitrophenol + Orthophosphate (R03024, EC 3.1.3.41). Catalysed by 4-nitrophenyl phosphatase: MAA_06034.
  2-Hydroxycyclohexan-1-one <=> 1-Oxa-2-oxo-3-hydroxycycloheptane. NADPH + 2-Hydroxycyclohexan-1-one + H+ + Oxygen <=> NADP+ + 1-Oxa-2-oxo-3-hydroxycycloheptane + H2O (R06622, EC 1.14.13.22). Catalysed by cyclohexanone monooxygenase: MAA_06594.
  2-Carboxy-2,5-dihydro-5-oxofuran-2-acetate <=> 2-Oxo-2,3-dihydrofuran-5-acetate. 2-Carboxy-2,5-dihydro-5-oxofuran-2-acetate <=> 2-Oxo-2,3-dihydrofuran-5-acetate + CO2 (R03470, EC 4.1.1.44). Catalysed by 4-carboxymuconolactone decarboxylase: MAA_07787.
  D-Allose 6-phosphate <=> D-Allulose 6-phosphate (R09030, EC 5.3.1.6). Catalysed by ribose 5-phosphate isomerase B: MAA_05550.
  3-Hydroxy-3-(4-methylpent-3-en-1-yl)glutaryl-CoA <=> 7-Methyl-3-oxo-6-octenoyl-CoA. 3-Hydroxy-3-(4-methylpent-3-en-1-yl)glutaryl-CoA <=> 7-Methyl-3-oxo-6-octenoyl-CoA + Acetate (R08090, EC 4.1.3.4). Catalysed by hydroxymethylglutaryl-CoA lyase: MAA_01661, MAA_01861.
  3-Hydroxy-5-methylhex-4-enoyl-CoA <=> 5-Methyl-3-oxo-4-hexenoyl-CoA. 3-Hydroxy-5-methylhex-4-enoyl-CoA + NAD+ <=> 5-Methyl-3-oxo-4-hexenoyl-CoA + NADH + H+ (R08094, EC 1.1.1.35). Catalysed by 3-hydroxyacyl-CoA dehydrogenase: MAA_08842.
  O-Phospho-L-serine <=> 3-Phosphonooxypyruvate. O-Phospho-L-serine + 2-Oxoglutarate <=> 3-Phosphonooxypyruvate + L-Glutamate (R04173, EC 2.6.1.52). Catalysed by phosphoserine aminotransferase: MAA_01249.
  Parathion <=> Paraoxon. Parathion + [Reduced NADPH---hemoprotein reductase] + Oxygen <=> Paraoxon + [Oxidized NADPH---hemoprotein reductase] + Sulfur + H2O (R05259, EC 1.14.14.1). Catalysed by cytochrome P450 / NADPH-cytochrome P450 reductase: MAA_01124, MAA_08124.
  Chloroacetaldehyde <=> Chloroacetic acid. Chloroacetaldehyde + NAD+ + H2O <=> Chloroacetic acid + NADH + H+ (R05286, EC 1.2.1.3). Catalysed by aldehyde dehydrogenase (NAD+): MAA_01758, MAA_02517, MAA_02770, MAA_06066, MAA_06884, MAA_07506, MAA_10408.
  trans-3-Chloro-2-propene-1-ol <=> trans-3-Chloroallyl aldehyde. trans-3-Chloro-2-propene-1-ol + NAD+ <=> trans-3-Chloroallyl aldehyde + NADH + H+ (R05233, EC 1.1.1.1). Catalysed by S-(hydroxymethyl)glutathione dehydrogenase / alcohol dehydrogenase: MAA_02901; alcohol dehydrogenase, propanol-preferring: MAA_01370, MAA_02629, MAA_10444.
  trans-3-Chloroallyl aldehyde <=> trans-3-Chloroacrylic acid. trans-3-Chloroallyl aldehyde + H2O <=> trans-3-Chloroacrylic acid + 2 H+ (R05237, EC 1.2.1.3). Catalysed by aldehyde dehydrogenase (NAD+): MAA_01758, MAA_02517, MAA_02770, MAA_06066, MAA_06884, MAA_07506, MAA_10408.
  cis-3-Chloro-2-propene-1-ol <=> cis-3-Chloroallyl aldehyde. cis-3-Chloro-2-propene-1-ol + NAD+ <=> cis-3-Chloroallyl aldehyde + NADH + H+ (R05234, EC 1.1.1.1). Catalysed by S-(hydroxymethyl)glutathione dehydrogenase / alcohol dehydrogenase: MAA_02901; alcohol dehydrogenase, propanol-preferring: MAA_01370, MAA_02629, MAA_10444.
  cis-3-Chloroallyl aldehyde <=> cis-3-Chloroacrylic acid. cis-3-Chloroallyl aldehyde + H2O <=> cis-3-Chloroacrylic acid + 2 H+ (R05238, EC 1.2.1.3). Catalysed by aldehyde dehydrogenase (NAD+): MAA_01758, MAA_02517, MAA_02770, MAA_06066, MAA_06884, MAA_07506, MAA_10408.
  1-Hydroxymethylnaphthalene <=> 1-Naphthaldehyde. 1-Hydroxymethylnaphthalene + NAD+ <=> 1-Naphthaldehyde + NADH + H+ (R06917, EC 1.1.1.1). Catalysed by S-(hydroxymethyl)glutathione dehydrogenase / alcohol dehydrogenase: MAA_02901; alcohol dehydrogenase, propanol-preferring: MAA_01370, MAA_02629, MAA_10444.
  (2-Naphthyl)methanol <=> 2-Naphthaldehyde. (2-Naphthyl)methanol + NAD+ <=> 2-Naphthaldehyde + NADH + H+ (R06927, EC 1.1.1.1). Catalysed by S-(hydroxymethyl)glutathione dehydrogenase / alcohol dehydrogenase: MAA_02901; alcohol dehydrogenase, propanol-preferring: MAA_01370, MAA_02629, MAA_10444.
  2-Phenylacetamide <=> Phenylacetic acid. 2-Phenylacetamide + H2O <=> Phenylacetic acid + Ammonia (R02540, EC 3.5.1.4). Catalysed by amidase: MAA_01885, MAA_02887, MAA_04390, MAA_04627, MAA_07201, MAA_07489, MAA_08635, MAA_09596, MAA_09710, MAA_10303, MAA_10718, MAA_11532.
  Phenylacetonitrile <=> Phenylacetic acid. Phenylacetonitrile + 2 H2O <=> Phenylacetic acid + Ammonia (R07855, EC 3.5.5.1). Catalysed by nitrilase: MAA_08292, MAA_08327.
  Benzonitrile <=> Benzoate. Benzonitrile + 2 H2O <=> Benzoate + Ammonia (R05591, EC 3.5.5.1). Catalysed by nitrilase: MAA_08292, MAA_08327.
  Benzamide <=> Benzoate. Benzamide + H2O <=> Benzoate + Ammonia (R05590, EC 3.5.1.4). Catalysed by amidase: MAA_01885, MAA_02887, MAA_04390, MAA_04627, MAA_07201, MAA_07489, MAA_08635, MAA_09596, MAA_09710, MAA_10303, MAA_10718, MAA_11532.
  1D-chiro-Inositol <=> 1-Keto-D-chiro-inositol. 1D-chiro-Inositol + NAD+ <=> 1-Keto-D-chiro-inositol + NADH + H+ (R09951, EC 1.1.1.369). Catalysed by myo-inositol 2-dehydrogenase / D-chiro-inositol 1-dehydrogenase: MAA_02404.
  L-Rhamnose <=> L-Rhamnono-1,4-lactone. L-Rhamnose + NADP+ <=> L-Rhamnono-1,4-lactone + NADPH + H+ (R10788, EC 1.1.1.377, 1.1.1.378). Catalysed by L-rhamnose 1-dehydrogenase: MAA_08254.
  L-Rhamnose <=> L-Rhamnono-1,4-lactone. L-Rhamnose + NAD+ <=> L-Rhamnono-1,4-lactone + NADH + H+ (R10995, EC 1.1.1.378). Catalysed by L-rhamnose 1-dehydrogenase: MAA_08254.
  Guanidine <=> Carboxyguanidine. ATP + Guanidine + HCO3- <=> ADP + Orthophosphate + Carboxyguanidine (R13626, EC 6.3.4.26). Catalysed by urea/guanidine carboxylase: MAA_09279.

Name of this pathway: Microbial metabolism in diverse environments - Metarhizium robertsii
KEGG pathway maj01120

Modules complete in this genome
  Pentose phosphate pathway (Pentose phosphate cycle) (M00004)
  Pentose phosphate pathway, oxidative phase, glucose-6P => ribulose-5P (M00006)
  Pentose phosphate pathway, non-oxidative phase, fructose-6P => ribose-5P (M00007)
  Galacturonate degradation, fungi, galacturonate => glycerol (M00630)
  Assimilatory nitrate reduction, nitrate => ammonia (M00531)
